One subsystem of Mergem of iABA974 (mergem v1.1.0) (AzizBenA/iABA974_SoF1_GEM), a genome-scale metabolic model of an organism or community that the file does not name: 6 reactions and 11 genes.
The model file names no subsystems; reactions are grouped by the subsystem or pathway that their identifiers have in BiGG, VMH, KEGG or MetaCyc, so a group may be only a fragment of its pathway.

1. Alanine racemase, EC 5.1.1.1
   L-Alanine ⇌ D-Alanine  (cytosol)
   Genes: AAFOLC_09375 or AAFOLC_10310

2. D-Amino acid dehydrogenase, EC 1.4.99.1
   D-Alanine + Flavin adenine dinucleotide oxidized + H2O → Flavin adenine dinucleotide reduced + Ammonium + Pyruvate  (cytosol)
   Genes: AAFOLC_10305 or AAFOLC_12295 or AAFOLC_19200

3. L-alanine transaminase, EC 2.6.1.2
   2-Oxoglutarate + L-Alanine ⇌ L-Glutamate + Pyruvate  (cytosol)
   Genes: AAFOLC_05700 or AAFOLC_14095

4. Aspartate transaminase, EC 2.6.1.1
   2-Oxoglutarate + L-Aspartate ⇌ L-Glutamate + Oxaloacetate  (cytosol)
   Genes: AAFOLC_04000 or AAFOLC_05700 or AAFOLC_09940

5. E L-alanine-alpha-keto acid aminotransferase, EC 2.6.1.12
   L-Alanine + Oxaloacetate ⇌ L-Aspartate + Pyruvate  (cytosol)
   Genes: AAFOLC_20155

6. Asparagine synthase (glutamine-hydrolysing), EC 6.3.5.4
   L-Aspartate + ATP + L-Glutamine + H2O → AMP + L-Asparagine + L-Glutamate + H+ + Diphosphate  (cytosol)
   Genes: AAFOLC_18820

Genes: AAFOLC_09375, AAFOLC_10310, AAFOLC_05700, AAFOLC_14095, AAFOLC_18820, AAFOLC_04000, AAFOLC_09940, AAFOLC_20155, AAFOLC_10305, AAFOLC_12295, AAFOLC_19200

Subsystem: Alanine and Aspartate Metabolism